Riboflavin metabolism in Saccharomyces cerevisiae S288C
Subsystem of The Consensus Genome-Scale Metabolic Model of Yeast (vttresearch/Comp2GPR), a genome-scale metabolic model of Saccharomyces cerevisiae S288C. It holds 16 reactions and 15 genes.

1. 3,4-dihydroxy-2-butanone-4-phosphate synthase (r_0038), EC 4.1.99.12
   D-ribulose 5-phosphate -> 2-hydroxy-3-oxobutyl phosphate + formate + H+  (cytoplasm)
   Genes: RIB3 [YDR487C]
   Evidence: PMID 12595523

2. riboflavin synthase (r_0967), EC 2.5.1.78
   2-hydroxy-3-oxobutyl phosphate + 5-amino-6-(D-ribitylamino)uracil -> 6,7-dimethyl-8-(1-D-ribityl)lumazine + H+ + 2 H2O + phosphate  (cytoplasm)
   Genes: RIB4 [YOL143C]
   Note: model.S(601,738) curated (PR #222)

3. riboflavin synthase (r_0968), EC 2.5.1.9
   2 6,7-dimethyl-8-(1-D-ribityl)lumazine + H+ -> 5-amino-6-(D-ribitylamino)uracil + riboflavin  (cytoplasm)
   Genes: RIB5 [YBR256C]
   Note: model.S(601,739) curated (PR #222)

4. riboflavin kinase (r_0965), EC 2.7.1.26
   ATP + riboflavin -> ADP + FMN + H+  (cytoplasm)
   Genes: FMN1 [YDR236C]

5. FMN adenylyltransferase (r_0440), EC 2.7.7.2
   ATP + FMN + H+ -> diphosphate + FAD  (cytoplasm)
   Genes: FAD1 [YDL045C]

6. FMN reductase (r_0441), EC 1.5.1.39
   FMN + 2 H+ + NADH -> FMNH2 + NAD  (cytoplasm)
   Genes: LOT6 [YLR011W]
   Evidence: PMID 15184374
   Note: model.S(601,338) curated (PR #222)

7. FMN reductase (r_0442), EC 1.5.1.39
   FMN + 2 H+ + NADPH -> FMNH2 + NADP(+)  (cytoplasm)
   Genes: LOT6 [YLR011W]
   Evidence: PMID 15184374
   Note: model.S(601,339) curated (PR #222)

8. riboflavin-5-phosphate phosphohydrolase (r_4216), EC 3.1.3.2
   FMN + H2O <-> phosphate + riboflavin  (cytoplasm)
   Genes: DIA3 [YDL024C]
   Note: added after new annotation (PR #142)

9. acid phosphatase (secreted) (r_0116), EC 3.1.3.2
   FMN + H2O -> phosphate + riboflavin  (extracellular)
   Genes: PHO5 [YBR093C] or PHO11 [YAR071W] or PHO3 [YBR092C] or PHO12 [YHR215W]
   Evidence: PMID 13405892

10. GTP cyclohydrolase II (r_0525), EC 3.5.4.25
   GTP + 3 H2O -> 2,5-diamino-4-hydroxy-6-(5-phosphoribosylamino)pyrimidine + diphosphate + formate + 2 H+  (cytoplasm)
   Genes: RIB1 [YBL033C]

11. 2,5-diamino-6-ribosylamino-4(3H)-pyrimidinone 5'-phosphate reductase (NADPH) (r_0015), EC 1.1.1.302
   2,5-diamino-4-hydroxy-6-(5-phosphoribosylamino)pyrimidine + H+ + NADPH -> 2,5-diamino-6-(5-phosphono)ribitylamino-4(3H)-pyrimidinone + NADP(+)  (cytoplasm)
   Genes: RIB7 [YBR153W]
   Evidence: PMID 9068650

12. 2,5-diamino-6-ribitylamino-4(3H)-pyrimidinone 5'-phosphate deaminase (r_0014), EC 3.5.4.26, 5.4.99.28
   2,5-diamino-6-(5-phosphono)ribitylamino-4(3H)-pyrimidinone + H+ + H2O -> 5-amino-6-(5-phosphoribitylamino)uracil + ammonium  (cytoplasm)
   Genes: RIB2 [YOL066C]
   Evidence: PMID 9068650
   Note: KEGG ID curated (PR #220)

13. pyrimidine phosphatase (r_2030)
   5-amino-6-(5-phosphoribitylamino)uracil + H2O -> 5-amino-6-(D-ribitylamino)uracil + phosphate  (cytoplasm)

14. riboflavin kinase (r_0966), EC 2.7.1.26
   ATP + riboflavin -> ADP + FMN + H+  (mitochondrion)
   Genes: FMN1 [YDR236C]

15. FMN adenylyltransferase (r_1790)
   ATP + FMN + H+ -> diphosphate + FAD  (mitochondrion)
   Genes: FAD1 [YDL045C]

16. flavin prenyltransferase (r_4754), EC 2.5.1.129
   dimethylallyl phosphate + FMNH2 <-> phosphate + prenylated FMNH2  (mitochondrion)
   Genes: PAD1 [YDR538W]
   Note: New rxns from databases curation (PR #304)

Genes: RIB2, RIB7, RIB3, PHO5, PHO11, PHO3, PHO12, FAD1, LOT6, RIB1, FMN1, RIB4, RIB5, DIA3, PAD1